GCA_001314995.1 (dienerlab/2026_strain_course): NAD phosphorylation and transhydrogenation
Organism: an organism or community that the file does not name
8 reactions and 1 gene.

reaction | equation | compartment | EC | gene rule | PMID
rxn00077_c0: ATP:NAD+ 2'-phosphotransferase | ATP + NAD => H+ + ADP + NADP | cytosol | 2.7.1.23 | CP012938_1_3961 | -
rxn00083_c0: NADPH:NAD+ oxidoreductase (B-specific) | NAD + NADPH <=> NADH + NADP | cytosol | 7.1.1.1 | - | -
rxn09295_c0: NAD(P) transhydrogenase (periplasm) | NADH [cytosol] + NADP [cytosol] + 2 H+ [extracellular space] => 2 H+ [cytosol] + NAD [cytosol] + NADPH [cytosol] | several | 7.1.1.1 | - | -
rxn10056_c0: NAD kinase (GTP) | NAD + GTP => H+ + NADP + GDP | cytosol | 2.7.1.23 | CP012938_1_3961 | -
rxn10057_c0: NAD kinase (dATP) | NAD + dATP => H+ + NADP + dADP | cytosol | 2.7.1.23 | CP012938_1_3961 | -
rxn10058_c0: NAD kinase (dGTP) | NAD + dGTP => H+ + NADP + dGDP | cytosol | 2.7.1.23 | CP012938_1_3961 | -
rxn10059_c0: NAD kinase (dCTP) | NAD + dCTP => H+ + NADP + dCDP | cytosol | 2.7.1.23 | CP012938_1_3961 | -
rxn10060_c0: NAD kinase (dTTP) | NAD + TTP => H+ + NADP + dTDP | cytosol | 2.7.1.23 | CP012938_1_3961 | -